AGORA2 Escherichia coli DEC3D: Galactose metabolism
Organism: Escherichia coli DEC3D
15 reactions and 19 genes.

- 2-Dehydro-3-deoxy-D-galactonate 6-phosphate <-> Glyceraldehyde 3-phosphate + Pyruvate in the cytosol. 2-dehydro-3-deoxy-6-phosphogalactonate aldolase (EC 4.1.2.21), encoded by BC43_RS07145. MetaNetX MNXR55208.
- D-Tagatose 1,6-biphosphate <-> Dihydroxyacetone phosphate + Glyceraldehyde 3-phosphate in the cytosol. Tagatose-bisphosphate aldolase (EC 4.1.2.40), encoded by BC43_RS06760. MetaNetX MNXR51075.
- 6-Phospho-D-galactose <-> D-Tagatose 6-phosphate in the cytosol. galactose-6-phosphate isomerase (EC 5.3.1.26), encoded by BC43_RS24125 or WP_000151715.1. MetaNetX MNXR55526.
- Galactitol 1-phosphate + NAD+ <-> H+ + NADH + D-Tagatose 6-phosphate in the cytosol. Galactitol-1-phosphate dehydrogenase (EC 1.1.1.251), encoded by (BC43_RS11920 or WP_000844219.1) or (BC43_RS11920 or WP_000844219.1). MetaNetX MNXR2713.
- Galactitol 1-phosphate + NAD+ <-> L-Tagatose 6-phosphate + NADH in the cytosol. galactitol-1-phosphate:NAD+ oxidoreductase, encoded by BC43_RS11920 or WP_000844219.1.
- 3-Ketolactose + H2O <-> 3-Keto-beta-D-galactose + beta D-glucose in the cytosol. 3-Ketolactose galactohydrolase, encoded by WP_000177948.1 or BC43_RS22725.
- H2O + Lactose -> D-Galactose + D-glucose in the cytosol. b-galactosidase (EC 3.2.1.23), encoded by (BC43_RS22725 or WP_000177948.1) or (BC43_RS22725 or WP_000177948.1). MetaNetX MNXR93705.
- D-Galactose + H+ + NADH <-> galactitol + NAD+ in the cytosol. D-Galactose:NAD+ 1-oxidoreductase, encoded by WP_001186359.1.
- D-Galactose + H+ + NADPH <-> galactitol + NADP+ in the cytosol. D-Galactose:NADP+ 1-Oxidoreductase (EC 1.1.1.21), encoded by WP_001186359.1. Rhea 37970; KEGG R01095; MetaNetX MNXR100003.
- ATP + D-Galactose -> ADP + D-galactopyranose 1-phosphate + H+ in the cytosol. Galactokinase (EC 2.7.1.6), encoded by BC43_RS20825 or WP_000053415.1. MetaNetX MNXR32659.
- D-galactopyranose 1-phosphate + H+ + UTP <-> Diphosphate + UDP-D-galactose(2-) in the cytosol. Galactose-1-Phosphate Uridylyltransferase (EC 2.7.7.10, 2.7.7.64), encoded by WP_000191541.1 or BC43_RS20820. Rhea 14212; KEGG R00502; MetaNetX MNXR100014.
- UDPglucose <-> UDP-D-galactose(2-) in the cytosol. UDPglucose 4-Epimerase (EC 5.1.3.2), encoded by WP_001265443.1 or BC43_RS12130 or BC43_RS20815. KEGG R00291; MetaNetX MNXR105057.
- D-galactopyranose 1-phosphate + UDPglucose <-> D-Glucose 1-phosphate + UDP-D-galactose(2-) in the cytosol. UDPglucose-Hexose-1-Phosphate Uridylyltransferase (EC 2.7.7.12), no gene assigned. KEGG R00955; MetaNetX MNXR105090.
- D-Glucose 1-phosphate + H+ + UTP <-> Diphosphate + UDPglucose in the cytosol. UTP-Glucose-1-Phosphate Uridylyltransferase (EC 2.7.7.9), encoded by BC43_RS16965 or WP_000718995.1. MetaNetX MNXR69105.
- 1,4-Lactone + H2O <-> 4-Hydroxyacid + H+ in the cytosol. 1,4-Lactone hydroxyacylhydrolase, encoded by WP_000635546.1.

Genes: BC43_RS07145, WP_001186359.1, BC43_RS24125, WP_000151715.1, BC43_RS20825, WP_000053415.1, WP_000191541.1, BC43_RS20820, BC43_RS16965, WP_000718995.1, BC43_RS11920, WP_000844219.1, WP_000177948.1, BC43_RS22725, WP_000635546.1, BC43_RS06760, WP_001265443.1, BC43_RS12130, BC43_RS20815